One subsystem of Path2Models BMID000000141023, a genome-scale metabolic model of Vibrio vulnificus (strain MO6-24/O): 39 reactions and 77 genes.
The model assigns no subsystems; reactions are grouped by the KEGG pathway of their KEGG reaction, so a group may be only a fragment of its pathway. Arrows are two-way because the pipeline did not curate directions.

1. D-fructose-1,6-bisphosphate D-glyceraldehyde-3-phosphate-lyase (glycerone-phosphate-forming), EC 4.1.2.13
   D-fructofuranose 1,6-bisphosphate(4-) <-> D-glyceraldehyde 3-phosphate + glycerone phosphate  (intracellular)
   Genes: VVMO6_00449 or MetaCyc_GJJH_511_MONOMER

2. D-glyceraldehyde-3-phosphate:NAD+ oxidoreductase (phosphorylating), EC 1.2.1.12, 1.2.1.13, 1.2.1.59
   H(+) + NADH(2-) + 3-phosphonato-D-glyceroyl phosphate(4-) <-> D-glyceraldehyde 3-phosphate + NAD(+) + phosphate  (intracellular)
   Genes: VVMO6_00116 or VVMO6_02081 or VVMO6_04135 or MetaCyc_GJJH_127_MONOMER or MetaCyc_GJJH_2163_MONOMER

3. D-glyceraldehyde-3-phosphate aldose-ketose-isomerase, EC 5.3.1.1
   glycerone phosphate <-> D-glyceraldehyde 3-phosphate  (intracellular)
   Genes: VVMO6_00288 or MetaCyc_GJJH_320_MONOMER

4. D-glyceraldehyde-3-phosphate:NADP+ oxidoreductase (phosphorylating), EC 1.2.1.13, 1.2.1.59
   H(+) + 3-phosphonato-D-glyceroyl phosphate(4-) + NADPH <-> NADP(+) + D-glyceraldehyde 3-phosphate + phosphate  (intracellular)
   Genes: VVMO6_00116 or VVMO6_02081 or VVMO6_04135 or MetaCyc_GJJH_4271_MONOMER

5. Acetaldehyde:NADP+ oxidoreductase, EC 1.2.1.3, 1.2.1.4, 1.2.1.5
   H2O + NADP(+) + acetaldehyde <-> 2 H(+) + acetate + NADPH  (intracellular)
   Genes: VVMO6_04237

6. Acetaldehyde:NAD+ oxidoreductase, EC 1.17.1.4, 1.2.1.18, 1.2.1.19, 1.2.1.21, 1.2.1.22, 1.2.1.24, 1.2.1.28, 1.2.1.3, 1.2.1.31, 1.2.1.32, 1.2.1.36, 1.2.1.39, 1.2.1.41, 1.2.1.46, 1.2.1.47, 1.2.1.48, 1.2.1.5, 1.2.1.69, 1.2.1.8, 1.5.1.12
   H2O + acetaldehyde + NAD(+) <-> 2 H(+) + NADH(2-) + acetate  (intracellular)
   Genes: VVMO6_04237

7. Acetate:CoA ligase (AMP-forming), EC 6.2.1.1
   diphosphate(3-) + AMP + acetyl-CoA(4-) <-> CoA + acetate + ATP  (intracellular)
   Genes: VVMO6_00187 or MetaCyc_GJJH_208_MONOMER

8. Acetate:CoA ligase (ADP-forming), EC 6.2.1.13
   CoA + acetate + ATP <-> acetyl-CoA(4-) + ADP + phosphate  (intracellular)
   Genes: VVMO6_00187

9. acetyl-CoA:enzyme N6-(dihydrolipoyl)lysine S-acetyltransferase, EC 2.3.1.12
   dihydrolipoylprotein + acetyl-CoA(4-) <-> CoA + [Dihydrolipoyllysine-residue acetyltransferase] S-acetyldihydrolipoyllysine  (intracellular)
   Genes: VVMO6_00533 or VVMO6_03940 or VVMO6_00532 or VVMO6_00534 or VVMO6_03938 or VVMO6_03939

10. R03270, EC 1.2.4.1
   H(+) + [Dihydrolipoyllysine-residue acetyltransferase] S-acetyldihydrolipoyllysine + Thiamine diphosphate <-> 2-Hydroxyethyl-ThPP + Enzyme N6-(lipoyl)lysine  (intracellular)
   Genes: VVMO6_00532 or VVMO6_03938 or VVMO6_03939 or VVMO6_00533 or VVMO6_00534 or VVMO6_03940

11. pyruvate:thiamin diphosphate acetaldehydetransferase (decarboxylating), EC 1.2.4.1, 2.2.1.6, 4.1.1.1
   H(+) + H(+) + pyruvate + Thiamine diphosphate <-> CO(2) + 2-Hydroxyethyl-ThPP  (intracellular)
   Genes: VVMO6_00532 or VVMO6_03938 or VVMO6_03939 or VVMO6_00022 or VVMO6_00023 or VVMO6_02642 or VVMO6_02643 or VVMO6_00533 or VVMO6_00534 or VVMO6_03940 or MetaCyc_GJJH_3680_MONOMER or MetaCyc_GJJH_602_MONOMER

12. ATP:oxaloacetate carboxy-lyase (transphosphorylating;phosphoenolpyruvate-forming), EC 4.1.1.49
   CO(2) + ADP + phosphoenolpyruvate <-> ATP + oxaloacetate  (intracellular)
   Genes: VVMO6_02875 or VVMO6_00310 or MetaCyc_GJJH_2988_MONOMER

13. GTP:oxaloacetate carboxy-lyase (adding GTP;phosphoenolpyruvate-forming), EC 4.1.1.32
   H(+) + oxaloacetate + GTP <-> CO(2) + GDP(2-) + phosphoenolpyruvate  (intracellular)
   Genes: VVMO6_00310 or VVMO6_02875

14. pyruvate:ferredoxin 2-oxidoreductase (CoA-acetylating), EC 1.2.7.-, 1.2.7.1
   H(+) + CO(2) + reduced ferredoxin + acetyl-CoA(4-) <-> CoA + oxidized ferredoxin + pyruvate  (intracellular)
   Genes: VVMO6_00532 or VVMO6_00533 or VVMO6_00534 or VVMO6_00971 or VVMO6_03938 or VVMO6_03939 or VVMO6_03940

15. (S)-Lactate:NAD+ oxidoreductase, EC 1.1.1.27
   H(+) + NADH(2-) + pyruvate <-> (S)-lactate + NAD(+)  (intracellular)
   Genes: VVMO6_03234 or MetaCyc_GJJH_4305_MONOMER or MetaCyc_GJJH_3365_MONOMER

16. ethanol:NAD+ oxidoreductase, EC 1.1.1.1, 1.1.1.6, 1.1.1.71, 1.1.1.78
   H(+) + NADH(2-) + acetaldehyde <-> ethanol + NAD(+)  (intracellular)
   Genes: VVMO6_02043 or VVMO6_02378 or VVMO6_03472 or MetaCyc_GJJH_3604_MONOMER or MetaCyc_GJJH_1852_MONOMER or MetaCyc_GJJH_2124_MONOMER

17. Ethanol:NADP+ oxidoreductase, EC 1.1.1.1, 1.1.1.184, 1.1.1.191, 1.1.1.2, 1.1.1.21, 1.1.1.215, 1.1.1.263, 1.1.1.265, 1.1.1.283, 1.1.1.71, 1.1.1.72, 1.1.1.79, 1.1.1.91
   H(+) + NADPH + acetaldehyde <-> ethanol + NADP(+)  (intracellular)
   Genes: VVMO6_02043 or VVMO6_02378 or VVMO6_03472

18. ethanol:cytochrome c oxidoreductase, EC 1.1.2.8
   2 H(+) + 2 ferrocytochrome c + acetaldehyde <-> 2 ferricytochrome c + ethanol  (intracellular)
   Genes: VVMO6_02043 or VVMO6_02378 or VVMO6_03472

19. ethanol:cytochrome c oxidoreductase, EC 1.1.2.7
   2 H(+) + 2 a reduced cytochrome cL + acetaldehyde <-> ethanol + 2 Cytochrome cL  (intracellular)
   Genes: VVMO6_02043 or VVMO6_02378 or VVMO6_03472

20. enzyme N6-(dihydrolipoyl)lysine:NAD+ oxidoreductase, EC 1.8.1.4
   H(+) + NADH(2-) + Enzyme N6-(lipoyl)lysine <-> dihydrolipoylprotein + NAD(+)  (intracellular)
   Genes: VVMO6_00534 or VVMO6_02194 or VVMO6_02195 or VVMO6_00532 or VVMO6_00533 or VVMO6_03938 or VVMO6_03939 or VVMO6_03940

21. ATP:pyruvate 2-O-phosphotransferase, EC 2.7.1.40
   pyruvate + ATP <-> H(+) + ADP + phosphoenolpyruvate  (intracellular)
   Genes: VVMO6_01929 or VVMO6_02638 or VVMO6_03706 or VVMO6_02431 or VVMO6_03459 or MetaCyc_GJJH_3840_MONOMER or MetaCyc_GJJH_2005_MONOMER or MetaCyc_GJJH_2751_MONOMER

22. 2-phospho-D-glycerate hydro-lyase (phosphoenolpyruvate-forming), EC 4.2.1.11
   H2O + phosphoenolpyruvate <-> 2-phospho-D-glycerate  (intracellular)
   Genes: VVMO6_00488 or MetaCyc_GJJH_1611_MONOMER or MetaCyc_GJJH_550_MONOMER

23. 2-Phospho-D-glycerate 2,3-phosphomutase, EC 5.4.2.1, 5.4.2.4
   3-phospho-D-glycerate <-> 2-phospho-D-glycerate  (intracellular)
   Genes: VVMO6_00230 or VVMO6_01740 or VVMO6_04533 or MetaCyc_GJJH_4672_MONOMER or MetaCyc_GJJH_251_MONOMER

24. ITP:oxaloacetate carboxy-lyase (adding ITP; phosphoenolpyruvate-forming), EC 4.1.1.32, 4.1.1.49
   H(+) + CO(2) + phosphoenolpyruvate + IDP <-> ITP(3-) + oxaloacetate  (intracellular)
   Genes: VVMO6_00310 or VVMO6_02875

25. ATP:D-fructose-6-phosphate 1-phosphotransferase, EC 2.7.1.11
   H(+) + D-fructofuranose 1,6-bisphosphate(4-) + ADP <-> ATP + beta-D-fructofuranose 6-phosphate(2-)  (intracellular)
   Genes: VVMO6_00207 or VVMO6_00293 or VVMO6_02702 or MetaCyc_GJJH_228_MONOMER

26. D-Fructose-1,6-bisphosphate 1-phosphohydrolase, EC 3.1.3.11
   H2O + D-fructofuranose 1,6-bisphosphate(4-) <-> beta-D-fructofuranose 6-phosphate(2-) + phosphate  (intracellular)
   Genes: VVMO6_00293 or VVMO6_02702 or VVMO6_00207 or MetaCyc_GJJH_325_MONOMER or MetaCyc_GJJH_2815_MONOMER

27. alpha-D-Glucose 6-phosphate ketol-isomerase, EC 5.3.1.9
   beta-D-fructofuranose 6-phosphate(2-) <-> alpha-D-glucose 6-phosphate(2-)  (intracellular)
   Genes: VVMO6_00338 or MetaCyc_GJJH_370_MONOMER

28. Protein-N(pai)-phosphohistidine:sugar N(pai)-phosphotransferase, EC 2.7.1.69
   2 H(+) + alpha-D-glucose 6-phosphate(2-) + Protein histidine <-> D-glucopyranose + Protein N(pi)-phospho-L-histidine  (intracellular)
   Genes: VVMO6_01934 or VVMO6_02250 or VVMO6_04330

29. Protein-N(pai)-phosphohistidine:sugar N(pai)-phosphotransferase, EC 2.7.1.69
   2 H(+) + arbutin 6-phosphate + Protein histidine <-> hydroquinone O-beta-D-glucopyranoside + Protein N(pi)-phospho-L-histidine  (intracellular)
   Genes: VVMO6_02250

30. Protein-N(pai)-phosphohistidine:sugar N(pai)-phosphotransferase, EC 2.7.1.69
   2 H(+) + salicin-6-phosphate + Protein histidine <-> salicin + Protein N(pi)-phospho-L-histidine  (intracellular)
   Genes: VVMO6_02250

31. alpha-D-Glucose 1-phosphate 1,6-phosphomutase, EC 5.4.2.10, 5.4.2.2, 5.4.2.5, 5.4.2.6, 5.4.2.8
   alpha-D-glucose 6-phosphate(2-) <-> alpha-D-glucose 1-phosphate(2-)  (intracellular)
   Genes: VVMO6_02207 or MetaCyc_GJJH_2293_MONOMER

32. alpha-D-Glucose 6-phosphate ketol-isomerase, EC 5.1.3.15, 5.3.1.9
   alpha-D-glucose 6-phosphate(2-) <-> beta-D-glucose 6-phosphate(2-)  (intracellular)
   Genes: VVMO6_00338 or VVMO6_02082

33. D-glucose-6-phosphate aldose-ketose-isomerase, EC 5.3.1.9
   beta-D-fructofuranose 6-phosphate(2-) <-> beta-D-glucose 6-phosphate(2-)  (intracellular)
   Genes: VVMO6_00338 or MetaCyc_GJJH_370_MONOMER

34. Arbutin 6-phosphate glucohydrolase, EC 3.2.1.86
   H2O + arbutin 6-phosphate <-> hydroquinone + beta-D-glucose 6-phosphate(2-)  (intracellular)
   Genes: VVMO6_00413 or VVMO6_04443 or MetaCyc_GJJH_4582_MONOMER or MetaCyc_GJJH_458_MONOMER

35. Salicin 6-phosphate glucohydrolase, EC 3.2.1.86
   H2O + salicin-6-phosphate <-> salicyl alcohol + beta-D-glucose 6-phosphate(2-)  (intracellular)
   Genes: VVMO6_00413 or VVMO6_04443 or MetaCyc_GJJH_4582_MONOMER or MetaCyc_GJJH_458_MONOMER

36. ATP:beta-D-glucose 6-phosphotransferase, EC 2.7.1.1, 2.7.1.2
   H(+) + beta-D-glucose 6-phosphate(2-) + ADP <-> beta-D-glucose + ATP  (intracellular)

37. D-glucose 1-epimerase, EC 5.1.3.3
   beta-D-glucose <-> alpha-D-glucose  (intracellular)
   Genes: VVMO6_00666

38. ADP:D-fructose-6-phosphate 1-phosphotransferase, EC 2.7.1.146
   H(+) + AMP + D-fructofuranose 1,6-bisphosphate(4-) <-> ADP + beta-D-fructofuranose 6-phosphate(2-)  (intracellular)
   Genes: VVMO6_00207 or VVMO6_00293 or VVMO6_02702

39. ATP:3-phospho-D-glycerate 1-phosphotransferase, EC 2.7.2.3
   3-phosphonato-D-glyceroyl phosphate(4-) + ADP <-> 3-phospho-D-glycerate + ATP  (intracellular)
   Genes: VVMO6_00448 or MetaCyc_GJJH_510_MONOMER

Genes: VVMO6_00449, MetaCyc_GJJH_511_MONOMER, VVMO6_04237, VVMO6_02043, VVMO6_02378, VVMO6_03472, MetaCyc_GJJH_3604_MONOMER, MetaCyc_GJJH_1852_MONOMER, MetaCyc_GJJH_2124_MONOMER, VVMO6_00532, VVMO6_03938, VVMO6_03939, VVMO6_00022, VVMO6_00023, VVMO6_02642, VVMO6_02643, VVMO6_00533, VVMO6_00534, VVMO6_03940, MetaCyc_GJJH_3680_MONOMER, MetaCyc_GJJH_602_MONOMER, VVMO6_03234, MetaCyc_GJJH_4305_MONOMER, MetaCyc_GJJH_3365_MONOMER, VVMO6_01929, VVMO6_02638, VVMO6_03706, VVMO6_02431, VVMO6_03459, MetaCyc_GJJH_3840_MONOMER, MetaCyc_GJJH_2005_MONOMER, MetaCyc_GJJH_2751_MONOMER, VVMO6_00488, MetaCyc_GJJH_1611_MONOMER, MetaCyc_GJJH_550_MONOMER, VVMO6_00230, VVMO6_01740, VVMO6_04533, MetaCyc_GJJH_4672_MONOMER, MetaCyc_GJJH_251_MONOMER, VVMO6_00116, VVMO6_02081, VVMO6_04135, MetaCyc_GJJH_127_MONOMER, MetaCyc_GJJH_2163_MONOMER, VVMO6_00288, MetaCyc_GJJH_320_MONOMER, VVMO6_00207, VVMO6_00293, VVMO6_02702, MetaCyc_GJJH_228_MONOMER, MetaCyc_GJJH_325_MONOMER, MetaCyc_GJJH_2815_MONOMER, VVMO6_01934, VVMO6_02250, VVMO6_04330, VVMO6_00338, MetaCyc_GJJH_370_MONOMER, VVMO6_02207, MetaCyc_GJJH_2293_MONOMER, VVMO6_02082, VVMO6_00666, VVMO6_02194, VVMO6_02195, VVMO6_00448, MetaCyc_GJJH_510_MONOMER, VVMO6_00413, VVMO6_04443, MetaCyc_GJJH_4582_MONOMER, MetaCyc_GJJH_458_MONOMER, VVMO6_02875, VVMO6_00310, MetaCyc_GJJH_2988_MONOMER, VVMO6_00187, MetaCyc_GJJH_208_MONOMER, MetaCyc_GJJH_4271_MONOMER, VVMO6_00971

Subsystem: Glycolysis / Gluconeogenesis